Path2Models BMID000000141956: Phosphonate and phosphinate metabolism
Organism: Methylobacillus flagellatus (strain KT / ATCC 51484 / DSM 6875)
2 reactions and 3 genes.
The model assigns no subsystems; reactions are grouped by the KEGG pathway of their KEGG reaction, so a group may be only a fragment of its pathway. Arrows are two-way because the pipeline did not curate directions.

1. Phosphonoacetate phosphonohydrolase, EC 3.11.1.2
   H2O + hydrogen phosphonatoacetate(2-) ⇌ H(+) + acetate + phosphate  (intracellular)
   Genes: Mfla_0958 or Mfla_1102

2. alpha-D-Ribose-1,2-cyclic-phosphate-5-phosphate + H2O <=> D-Ribose 1,5-bisphosphate, EC 3.1.4.55
   kegg_C20440 + H2O ⇌ alpha-D-ribose 1,5-bisphosphate  (intracellular)
   Genes: Mfla_1487